One subsystem of Roseibacterium-elongatum (paromita98/RECONSTRUCTION-OF-GENOME-SCALE-METABOLIC-MODEL), a genome-scale metabolic model of Roseicyclus elongatus: 20 reactions and 21 genes.

- ATP + L-Tyrosine + tRNA(Tyr) <=> PPi + H+ + AMP + L-Tyrosyl-tRNA(Tyr) in the cytosol. L-Tyrosine:tRNA(Tyr) ligase (AMP-forming) (EC 6.1.1.1), encoded by NZ_CP004372_1_2450481_2449237. KEGG R02918; MetaNetX MNXR105001.
- ATP + L-Alanine + tRNA(Ala) <=> PPi + H+ + AMP + L-Alanyl-tRNA in the cytosol. L-Alanine:tRNA(Ala) ligase (AMP-forming) (EC 6.1.1.7), encoded by NZ_CP004372_1_2898934_2896328. KEGG R03038; MetaNetX MNXR107903.
- ATP + L-Arginine + tRNA(Arg) <=> PPi + H+ + AMP + L-Arginyl-tRNA in the cytosol. L-Arginine:tRNA(Arg) ligase (AMP-forming) (EC 6.1.1.19), encoded by NZ_CP004372_1_3336966_3335236. KEGG R03646; MetaNetX MNXR95950.
- ATP + L-Asparagine + tRNA(Asn) <=> PPi + H+ + AMP + Asn-tRNA(Asn) in the cytosol. L-Asparagine:tRNA(Asn) ligase (AMP-forming) (EC 6.1.1.22), no gene assigned. KEGG R03648; MetaNetX MNXR96064.
- ATP + L-Cysteine + tRNA(Cys) <=> PPi + H+ + AMP + L-Cysteinyl-tRNA(Cys) in the cytosol. L-Cysteine:tRNA(Cys) ligase (AMP-forming) (EC 6.1.1.16), encoded by NZ_CP004372_1_2929880_2928516. KEGG R03650; MetaNetX MNXR97018.
- ATP + L-Glutamine + tRNA(Gln) <=> PPi + H+ + AMP + Gln-tRNA(Gln) in the cytosol. L-Glutamine:tRNA(Gln) ligase (AMP-forming) (EC 6.1.1.18), no gene assigned. KEGG R03652; MetaNetX MNXR100257.
- ATP + Glycine + tRNA(Gly) => PPi + H+ + AMP + Glycyl-tRNA(Gly) in the cytosol. Glycine:tRNA(Gly) ligase (AMP-forming) (EC 6.1.1.14), encoded by NZ_CP004372_1_3268433_3266568 and NZ_CP004372_1_3270304_3269360. KEGG R03654; MetaNetX MNXR100365.
- ATP + L-Histidine + tRNA(His) <=> PPi + H+ + AMP + L-Histidyl-tRNA(His) in the cytosol. L-Histidine:tRNA(His) ligase (AMP-forming) (EC 6.1.1.21), encoded by NZ_CP004372_1_339811_338306. KEGG R03655; MetaNetX MNXR100643.
- ATP + L-Isoleucine + tRNA(Ile) => PPi + H+ + AMP + L-Isoleucyl-tRNA(Ile) in the cytosol. L-Isoleucine:tRNA(Ile) ligase (AMP-forming) (EC 6.1.1.5), encoded by NZ_CP004372_1_1709914_1706951. KEGG R03656; MetaNetX MNXR100820.
- ATP + L-Leucine + tRNA(Leu) <=> PPi + H+ + AMP + L-Leucyl-tRNA in the cytosol. L-Leucine:tRNA(Leu) ligase (AMP-forming) (EC 6.1.1.4), encoded by NZ_CP004372_1_827494_830055. KEGG R03657; MetaNetX MNXR101053.
- ATP + L-Methionine + tRNA(Met) <=> PPi + H+ + AMP + L-Methionyl-tRNA in the cytosol. L-Methionine:tRNAMet ligase (AMP-forming) (EC 6.1.1.10), encoded by NZ_CP004372_1_50941_52641. KEGG R03659; MetaNetX MNXR101488.
- ATP + L-Phenylalanine + tRNA(Phe) <=> PPi + H+ + AMP + L-Phenylalanyl-tRNA(Phe) in the cytosol. L-Phenylalanine:tRNA(Ala) ligase (AMP-forming) (EC 6.1.1.20), encoded by NZ_CP004372_1_1419086_1420156 and NZ_CP004372_1_1422985_1425387. KEGG R03660; MetaNetX MNXR102634.
- ATP + L-Proline + tRNA(Pro) <=> PPi + 2 H+ + AMP + L-Prolyl-tRNA(Pro) in the cytosol. L-Proline:tRNA(Pro) ligase (AMP-forming) (EC 6.1.1.15), encoded by NZ_CP004372_1_256867_255554. KEGG R03661; MetaNetX MNXR103208.
- ATP + L-Serine + tRNA(Ser) <=> PPi + 2 H+ + AMP + L-Seryl-tRNA(Ser) in the cytosol. L-Serine:tRNA(Ser) ligase (AMP-forming) (EC 6.1.1.11), encoded by NZ_CP004372_1_238627_239913. KEGG R03662; MetaNetX MNXR104350.
- ATP + L-Threonine + tRNA(Thr) <=> PPi + 2 H+ + AMP + L-Threonyl-tRNA(Thr) in the cytosol. L-Threonine:tRNA(Thr) ligase (AMP-forming) (EC 6.1.1.3), encoded by NZ_CP004372_1_219191_221116. KEGG R03663; MetaNetX MNXR104848.
- ATP + L-Tryptophan + tRNA(Trp) => PPi + H+ + AMP + L-Tryptophanyl-tRNA(Trp) in the cytosol. L-Tryptophan -tRNA(Trp) ligase (AMP-forming) (EC 6.1.1.2), encoded by NZ_CP004372_1_387827_388759. KEGG R03664; MetaNetX MNXR104948.
- ATP + L-Valine + tRNA(Val) <=> PPi + H+ + AMP + L-Valyl-tRNA(Val) in the cytosol. L-Valine:tRNAVal ligase (AMP-forming) (EC 6.1.1.9), encoded by NZ_CP004372_1_1696766_1699771. KEGG R03665; MetaNetX MNXR105186.
- ATP + L-Aspartate + tRNA(Asp) <=> PPi + H+ + AMP + L-Aspartyl-tRNA(Asp) in the cytosol. L-Aspartate:tRNA(Asp) ligase (AMP-forming) (EC 6.1.1.23), encoded by NZ_CP004372_1_74861_73101. KEGG R05577; MetaNetX MNXR96101.
- ATP + L-Glutamate + tRNA-Glu => PPi + H+ + AMP + L-Glutamyl-tRNA-Glu in the cytosol. L-Glutamate:tRNA(Glu) ligase (AMP-forming) (EC 6.1.1.17), encoded by NZ_CP004372_1_3016808_3018190 or NZ_CP004372_1_478015_476699. KEGG R05578; MetaNetX MNXR100295.
- ATP + L-Lysine + tRNA(Lys) <=> PPi + H+ + AMP + L-Lysine-tRNA (Lys) in the cytosol. Lysyl-tRNA synthetase (EC 6.1.1.6), encoded by NZ_CP004372_1_454621_453038. KEGG R03658; MetaNetX MNXR101264.

Genes: NZ_CP004372_1_2450481_2449237, NZ_CP004372_1_2898934_2896328, NZ_CP004372_1_3336966_3335236, NZ_CP004372_1_2929880_2928516, NZ_CP004372_1_3268433_3266568, NZ_CP004372_1_3270304_3269360, NZ_CP004372_1_339811_338306, NZ_CP004372_1_1709914_1706951, NZ_CP004372_1_827494_830055, NZ_CP004372_1_50941_52641, NZ_CP004372_1_1419086_1420156, NZ_CP004372_1_1422985_1425387, NZ_CP004372_1_256867_255554, NZ_CP004372_1_238627_239913, NZ_CP004372_1_219191_221116, NZ_CP004372_1_387827_388759, NZ_CP004372_1_1696766_1699771, NZ_CP004372_1_74861_73101, NZ_CP004372_1_3016808_3018190, NZ_CP004372_1_478015_476699, NZ_CP004372_1_454621_453038

Subsystem: tRNA charging